One subsystem of AGORA2 Salmonella enterica subsp enterica serovar Newport str CVM 19443, a genome-scale metabolic model of Salmonella enterica subsp enterica serovar Newport str CVM 19443, version 2.01: 18 reactions and 8 genes.

1. Hydrolysis of L-alanyl-L-aspartate, EC 3.4.11.23
   L-alanyl-L-aspartate + Water <=> L-alanine + L-aspartate  (cytosol)
   Genes: (SEEN443_RS27500 or WP_001018214.1) or SEEN443_RS28780 or SEEN443_RS40425 or SEEN443_RS38745 or SEEN443_RS25580 or SEEN443_RS29960 or (SEEN443_RS25580 or SEEN443_RS28950)

2. Hydrolysis of L-alanyl-L-glutamine, EC 3.4.11.23
   L-alanyl-L-glutamine + Water <=> L-alanine + L-glutamine  (cytosol)
   Genes: (SEEN443_RS27500 or WP_001018214.1) or SEEN443_RS28780 or SEEN443_RS40425 or SEEN443_RS38745 or SEEN443_RS25580 or SEEN443_RS29960 or (SEEN443_RS25580 or SEEN443_RS28950)

3. Hydrolysis of L-alanyl-L-glutamate, EC 3.4.11.23
   L-alanyl-L-glutamate + Water <=> L-alanine + L-glutamate  (cytosol)
   Genes: (WP_001018214.1 or SEEN443_RS27500) or SEEN443_RS28780 or SEEN443_RS40425 or SEEN443_RS38745 or SEEN443_RS25580 or SEEN443_RS29960 or (SEEN443_RS25580 or SEEN443_RS28950)

4. Hydrolysis of L-alanylglycine, EC 3.4.11.23
   L-alanylglycine + Water <=> L-alanine + Glycine  (cytosol)
   Genes: (WP_001018214.1 or SEEN443_RS27500) or SEEN443_RS28780 or SEEN443_RS40425 or SEEN443_RS38745 or SEEN443_RS25580 or SEEN443_RS29960 or (SEEN443_RS28950 or SEEN443_RS25580)

5. Hydrolysis of L-alanyl-L-histidine, EC 3.4.11.23
   L-alanyl-L-histidine + Water <=> L-alanine + L-histidine  (cytosol)
   Genes: (SEEN443_RS27500 or WP_001018214.1) or SEEN443_RS28780 or SEEN443_RS40425 or SEEN443_RS38745 or SEEN443_RS25580 or SEEN443_RS29960 or (SEEN443_RS25580 or SEEN443_RS28950)

6. Hydrolysis of L-alanyl-L-leucine, EC 3.4.11.23
   L-alanyl-L-leucine + Water <=> L-alanine + L-leucine  (cytosol)
   Genes: (SEEN443_RS27500 or WP_001018214.1) or SEEN443_RS28780 or SEEN443_RS40425 or SEEN443_RS38745 or SEEN443_RS25580 or SEEN443_RS29960 or (SEEN443_RS25580 or SEEN443_RS28950)

7. Hydrolysis of L-alanyl-L-threonine, EC 3.4.11.23
   L-alanyl-L-threonine + Water <=> L-alanine + L-threonine  (cytosol)
   Genes: (WP_001018214.1 or SEEN443_RS27500) or SEEN443_RS28780 or SEEN443_RS40425 or SEEN443_RS38745 or SEEN443_RS25580 or SEEN443_RS29960 or (SEEN443_RS28950 or SEEN443_RS25580)

8. Hydrolysis of L-methionyl-L-alanine, EC 3.4.11.23
   Water + L-methionyl-L-alanine <=> L-alanine + L-methionine  (cytosol)
   Genes: (SEEN443_RS27500 or WP_001018214.1) or SEEN443_RS28780 or SEEN443_RS40425 or SEEN443_RS38745 or SEEN443_RS25580 or SEEN443_RS29960 or (SEEN443_RS25580 or SEEN443_RS28950)

9. Hydrolysis of Glycyl-L-methionine, EC 3.4.11.23
   Glycyl-L-methionine + Water <=> Glycine + L-methionine  (cytosol)
   Genes: (WP_001018214.1 or SEEN443_RS27500) or SEEN443_RS28780 or SEEN443_RS40425 or SEEN443_RS38745 or SEEN443_RS25580 or SEEN443_RS29960 or (SEEN443_RS28950 or SEEN443_RS25580)

10. Hydrolysis of Glycyl-L-asparagine, EC 3.4.11.23
   Glycyl-L-asparagine + Water <=> L-asparagine + Glycine  (cytosol)
   Genes: (SEEN443_RS27500 or WP_001018214.1) or SEEN443_RS28780 or SEEN443_RS40425 or SEEN443_RS38745 or SEEN443_RS25580 or SEEN443_RS29960 or (SEEN443_RS28950 or SEEN443_RS25580)

11. Hydrolysis of Glycyl-L-aspartate, EC 3.4.11.23
   Glycyl-L-aspartate + Water <=> L-aspartate + Glycine  (cytosol)
   Genes: (SEEN443_RS27500 or WP_001018214.1) or SEEN443_RS28780 or SEEN443_RS40425 or SEEN443_RS38745 or SEEN443_RS25580 or SEEN443_RS29960 or (SEEN443_RS25580 or SEEN443_RS28950)

12. Hydrolysis of Glycyl-L-glutamine, EC 3.4.11.23
   Glycyl-L-glutamine + Water <=> L-glutamine + Glycine  (cytosol)
   Genes: (SEEN443_RS27500 or WP_001018214.1) or SEEN443_RS28780 or SEEN443_RS40425 or SEEN443_RS38745 or SEEN443_RS25580 or SEEN443_RS29960 or (SEEN443_RS28950 or SEEN443_RS25580)

13. Hydrolysis of Glycyl-L-glutamate, EC 3.4.11.23
   Glycyl-L-glutamate + Water <=> L-glutamate + Glycine  (cytosol)
   Genes: (SEEN443_RS27500 or WP_001018214.1) or SEEN443_RS28780 or SEEN443_RS40425 or SEEN443_RS38745 or SEEN443_RS25580 or SEEN443_RS29960 or (SEEN443_RS25580 or SEEN443_RS28950)

14. Hydrolysis of Glycylleucine, EC 3.4.11.2
   Glycylleucine + Water <=> Glycine + L-leucine  (cytosol)
   Genes: (WP_001018214.1 or SEEN443_RS27500) or SEEN443_RS28780 or SEEN443_RS40425 or SEEN443_RS38745 or SEEN443_RS25580 or SEEN443_RS29960 or (SEEN443_RS28950 or SEEN443_RS25580)

15. Hydrolysis of Glycylphenylalanine, EC 3.4.11.2
   Glycylphenylalanine + Water <=> Glycine + L-phenylalanine  (cytosol)
   Genes: (SEEN443_RS27500 or WP_001018214.1) or SEEN443_RS28780 or SEEN443_RS40425 or SEEN443_RS38745 or SEEN443_RS25580 or SEEN443_RS29960 or (SEEN443_RS28950 or SEEN443_RS25580)

16. Hydrolysis of Prolylglycine, EC 3.4.13.18
   Glycylproline + Water <=> Glycine + L-proline  (cytosol)
   Genes: (SEEN443_RS27500 or WP_001018214.1) or SEEN443_RS28780 or SEEN443_RS40425 or SEEN443_RS38745 or SEEN443_RS25580 or SEEN443_RS29960 or (SEEN443_RS28950 or SEEN443_RS25580)

17. Hydrolysis of Glycyl-L-tyrosine, EC 3.4.11.23
   Glycyl-L-tyrosine + Water <=> Glycine + L-tyrosine  (cytosol)
   Genes: (WP_001018214.1 or SEEN443_RS27500) or SEEN443_RS28780 or SEEN443_RS40425 or SEEN443_RS38745 or SEEN443_RS25580 or SEEN443_RS29960 or (SEEN443_RS25580 or SEEN443_RS28950)

18. Gly-Cys aminopeptidase
   Gly-Cys + Water => L-cysteine + Glycine  (cytosol)
   Genes: (WP_001018214.1 or SEEN443_RS27500) or SEEN443_RS28780 or SEEN443_RS40425 or SEEN443_RS38745 or SEEN443_RS25580 or SEEN443_RS29960 or (SEEN443_RS25580 or SEEN443_RS28950)

Subsystem: Peptide metabolism